Fatty acid synthesis in Serratia marcescens WW4
Subsystem of AGORA2 Serratia marcescens WW4, a genome-scale metabolic model of Serratia marcescens WW4, version 2.01. It holds 120 reactions and 25 genes.

1. 10-methyl-undecanoyl-ACPmalonyl-[acyl-carrier-protein] C-acyltransferase (decarboxylating), EC 2.3.1.41
   10-methyl-undecanoyl-ACP + H+ + Malonyl-[acyl-carrier protein] => 12-methyl-3-oxo-tridecanoyl-ACP + acyl carrier protein + CO2  (cytosol)
   Genes: (SMWW4_RS09485 or SMWW4_RS08790) and SMWW4_RS09465

2. 12-methyl-3-oxo-tridecanoyl-ACPNADP+ oxidoreductase, EC 1.1.1.100
   12-methyl-3-oxo-tridecanoyl-ACP + H+ + NADPH <=> 12-methyl-3-hydroxy-tridecanoyl-ACP + NADP+  (cytosol)
   Genes: SMWW4_RS16445 or SMWW4_RS10500 or SMWW4_RS13335 or SMWW4_RS09475 or SMWW4_RS20530 or SMWW4_RS18150 or SMWW4_RS10570 or SMWW4_RS15315 or SMWW4_RS23460 or SMWW4_RS10060 or SMWW4_RS16440

3. 12-methyl-tridecanoyl-ACPmalonyl-[acyl-carrier-protein] C-acyltransferase (decarboxylating), EC 2.3.1.41
   12-methyl-tridecanoyl-ACP + H+ + Malonyl-[acyl-carrier protein] => 14-methyl-3-oxo-pentadecanoyl-ACP + acyl carrier protein + CO2  (cytosol)
   Genes: (SMWW4_RS08790 or SMWW4_RS09485) and SMWW4_RS09465

4. 14-methyl-3-oxo-pentadecanoyl-ACPNADP+ oxidoreductase, EC 1.1.1.100
   14-methyl-3-oxo-pentadecanoyl-ACP + H+ + NADPH <=> 14-methyl-3-hydroxy-pentadecanoyl-ACP + NADP+  (cytosol)
   Genes: SMWW4_RS15315 or SMWW4_RS23460 or SMWW4_RS16440 or SMWW4_RS10060 or SMWW4_RS10570 or SMWW4_RS10500 or SMWW4_RS13335 or SMWW4_RS20530 or SMWW4_RS18150 or SMWW4_RS09475 or SMWW4_RS16445

5. 2-methylpropionyl-ACPmalonyl-[acyl-carrier-protein] C-acyltransferase (decarboxylating), EC 2.3.1.41
   2-methylpropionyl-ACP,isobutyryl-ACP + H+ + Malonyl-[acyl-carrier protein] => 4-methyl-3-oxo-pentanoyl-ACP + acyl carrier protein + CO2  (cytosol)
   Genes: SMWW4_RS09465 and (SMWW4_RS09485 or SMWW4_RS08790)

6. 4-methyl-3-oxo-pentanoyl-ACPNADP+ oxidoreductase, EC 1.1.1.100
   4-methyl-3-oxo-pentanoyl-ACP + H+ + NADPH <=> 4-methyl-3-hydroxy-pentanoyl-ACP + NADP+  (cytosol)
   Genes: SMWW4_RS16445 or SMWW4_RS10500 or SMWW4_RS13335 or SMWW4_RS20530 or SMWW4_RS18150 or SMWW4_RS09475 or SMWW4_RS10570 or SMWW4_RS15315 or SMWW4_RS23460 or SMWW4_RS16440 or SMWW4_RS10060

7. 3-methylbutanoyl-ACPmalonyl-[acyl-carrier-protein] C-acyltransferase (decarboxylating), EC 2.3.1.41
   3-methylbutanoyl-ACP,isovaleryl-ACP + H+ + Malonyl-[acyl-carrier protein] => 5-methyl-3-oxo-hexanoyl-ACP + acyl carrier protein + CO2  (cytosol)
   Genes: (SMWW4_RS08790 or SMWW4_RS09485) and SMWW4_RS09465

8. 5-methyl-3-oxo-hexanoyl-ACPNADP+ oxidoreductase, EC 1.1.1.100
   5-methyl-3-oxo-hexanoyl-ACP + H+ + NADPH <=> 5-methyl-3-hydroxy-hexanoyl-ACP + NADP+  (cytosol)
   Genes: SMWW4_RS16445 or SMWW4_RS09475 or SMWW4_RS20530 or SMWW4_RS18150 or SMWW4_RS10500 or SMWW4_RS13335 or SMWW4_RS10570 or SMWW4_RS10060 or SMWW4_RS16440 or SMWW4_RS15315 or SMWW4_RS23460

9. 5-methyl-3-hydroxy-hexanoyl-ACP hydro-lyase, EC 4.2.1.59
   5-methyl-3-hydroxy-hexanoyl-ACP => 5-methyl-trans-hex-2-enoyl-ACP + H2O  (cytosol)

10. 5mthex2eACP[c][e]:nad[c]P+ oxidoreductase (A-specific), EC 1.3.1.10
   5-methyl-trans-hex-2-enoyl-ACP + H+ + NADPH => 5-methyl-hexanoyl-ACP + NADP+  (cytosol)

11. 5-methyl-hexanoyl-ACPmalonyl-[acyl-carrier-protein] C-acyltransferase (decarboxylating), EC 2.3.1.41
   5-methyl-hexanoyl-ACP + H+ + Malonyl-[acyl-carrier protein] => 7-methyl-3-oxo-octanoyl-ACP + acyl carrier protein + CO2  (cytosol)
   Genes: (SMWW4_RS08790 or SMWW4_RS09485) and SMWW4_RS09465

12. 7-methyl-3-oxo-octanoyl-ACPNADP+ oxidoreductase, EC 1.1.1.100
   7-methyl-3-oxo-octanoyl-ACP + H+ + NADPH <=> 7-methyl-3-hydroxy-octanoyl-ACP + NADP+  (cytosol)
   Genes: SMWW4_RS16445 or SMWW4_RS18150 or SMWW4_RS20530 or SMWW4_RS09475 or SMWW4_RS13335 or SMWW4_RS10500 or SMWW4_RS10570 or SMWW4_RS16440 or SMWW4_RS10060 or SMWW4_RS23460 or SMWW4_RS15315

13. 7-methyl-3-hydroxy-octanoyl-ACP hydro-lyase, EC 4.2.1.59
   7-methyl-3-hydroxy-octanoyl-ACP => 7-methyl-trans-oct-2-enoyl-ACP + H2O  (cytosol)

14. 7mtoct2eACP[c][e]:nad[c]P+ oxidoreductase (A-specific), EC 1.3.1.10
   7-methyl-trans-oct-2-enoyl-ACP + H+ + NADPH => 7-methyl-octanoyl-ACP + NADP+  (cytosol)

15. 7-methyl-octanoyl-ACPmalonyl-[acyl-carrier-protein] C-acyltransferase (decarboxylating), EC 2.3.1.41
   7-methyl-octanoyl-ACP + H+ + Malonyl-[acyl-carrier protein] => 9-methyl-3-oxo-decanoyl-ACP + acyl carrier protein + CO2  (cytosol)
   Genes: (SMWW4_RS09485 or SMWW4_RS08790) and SMWW4_RS09465

16. 9-methyl-3-oxo-decanoyl-ACPNADP+ oxidoreductase, EC 1.1.1.100
   9-methyl-3-oxo-decanoyl-ACP + H+ + NADPH <=> 9-methyl-3-hydroxy-decanoyl-ACP + NADP+  (cytosol)
   Genes: SMWW4_RS10570 or SMWW4_RS15315 or SMWW4_RS23460 or SMWW4_RS16440 or SMWW4_RS10060 or SMWW4_RS16445 or SMWW4_RS10500 or SMWW4_RS13335 or SMWW4_RS20530 or SMWW4_RS09475 or SMWW4_RS18150

17. 9-methyl-3-hydroxy-decanoyl-ACP hydro-lyase, EC 4.2.1.59
   9-methyl-3-hydroxy-decanoyl-ACP => 9-methyl-trans-dec-2-enoyl-ACP + H2O  (cytosol)

18. 9mtdec2eACP[c][e]:nad[c]P+ oxidoreductase (A-specific, EC 1.3.1.10
   9-methyl-trans-dec-2-enoyl-ACP + H+ + NADPH => 9-methyl-decanoyl-ACP + NADP+  (cytosol)

19. 9-methyl-decanoyl-ACPmalonyl-[acyl-carrier-protein] C-acyltransferase (decarboxylating), EC 2.3.1.41
   9-methyl-decanoyl-ACP + H+ + Malonyl-[acyl-carrier protein] => 11-methyl-3-oxo-dodecanoyl-ACP + acyl carrier protein + CO2  (cytosol)
   Genes: (SMWW4_RS08790 or SMWW4_RS09485) and SMWW4_RS09465

20. 11-methyl-3-oxo-dodecanoyl-ACPNADP+ oxidoreductase, EC 1.1.1.100
   11-methyl-3-oxo-dodecanoyl-ACP + H+ + NADPH <=> 11-methyl-3-hydroxy-dodecanoyl-ACP + NADP+  (cytosol)
   Genes: SMWW4_RS10060 or SMWW4_RS16440 or SMWW4_RS23460 or SMWW4_RS15315 or SMWW4_RS10570 or SMWW4_RS20530 or SMWW4_RS09475 or SMWW4_RS18150 or SMWW4_RS13335 or SMWW4_RS10500 or SMWW4_RS16445

21. 11-methyl-3-hydroxy-dodecanoyl-ACP hydro-lyase, EC 4.2.1.59
   11-methyl-3-hydroxy-dodecanoyl-ACP => 11-methyl-trans-dodec-2-enoyl-ACP + H2O  (cytosol)

22. 11mtddec2eACP[c][e]:nad[c]P+ oxidoreductase (A-specific), EC 1.3.1.10
   11-methyl-trans-dodec-2-enoyl-ACP + H+ + NADPH => 11-methyl-dodecanoyl-ACP + NADP+  (cytosol)

23. 11-methyl-dodecanoyl-ACPmalonyl-[acyl-carrier-protein] C-acyltransferase (decarboxylating), EC 2.3.1.41
   11-methyl-dodecanoyl-ACP + H+ + Malonyl-[acyl-carrier protein] => 13-methyl-3-oxo-tetra-decanoyl-ACP + acyl carrier protein + CO2  (cytosol)
   Genes: SMWW4_RS09465 and (SMWW4_RS08790 or SMWW4_RS09485)

24. 13-methyl-3-oxo-tetra-decanoyl-ACPNADP+ oxidoreductase, EC 1.1.1.100
   13-methyl-3-oxo-tetra-decanoyl-ACP + H+ + NADPH <=> 13-methyl-3-hydroxy-tetra-decanoyl-ACP + NADP+  (cytosol)
   Genes: SMWW4_RS23460 or SMWW4_RS15315 or SMWW4_RS10060 or SMWW4_RS16440 or SMWW4_RS10570 or SMWW4_RS13335 or SMWW4_RS10500 or SMWW4_RS09475 or SMWW4_RS20530 or SMWW4_RS18150 or SMWW4_RS16445

25. 13-methyl-3-hydroxy-tetra-decanoyl-ACP hydro-lyase, EC 4.2.1.59
   13-methyl-3-hydroxy-tetra-decanoyl-ACP => 13-methyl-trans-tetra-dec-2-enoyl-ACP + H2O  (cytosol)

26. 13-methyl-trans-tetra-dec-2-enoyl-ACPNAD+ oxidoreductase (A-specific), EC 1.3.1.9
   13-methyl-trans-tetra-dec-2-enoyl-ACP + H+ + NADH => 13-methyl-tetra-decanoyl-ACP + NAD+  (cytosol)

27. 13-methyl-tetra-decanoyl-ACPmalonyl-[acyl-carrier-protein] C-acyltransferase (decarboxylating), EC 2.3.1.41
   13-methyl-tetra-decanoyl-ACP + H+ + Malonyl-[acyl-carrier protein] => 15-methyl-3-oxo-hexa-decanoyl-ACP + acyl carrier protein + CO2  (cytosol)
   Genes: (SMWW4_RS09485 or SMWW4_RS08790) and SMWW4_RS09465

28. 15-methyl-3-oxo-hexa-decanoyl-ACPNADP+ oxidoreductase, EC 1.1.1.100
   15-methyl-3-oxo-hexa-decanoyl-ACP + H+ + NADPH <=> 15-methyl-3-hydroxy-hexa-decanoyl-ACP + NADP+  (cytosol)
   Genes: SMWW4_RS16445 or SMWW4_RS10500 or SMWW4_RS13335 or SMWW4_RS09475 or SMWW4_RS20530 or SMWW4_RS18150 or SMWW4_RS10570 or SMWW4_RS15315 or SMWW4_RS23460 or SMWW4_RS10060 or SMWW4_RS16440

29. 15-methyl-3-hydroxy-hexa-decanoyl-ACP hydro-lyase, EC 4.2.1.59
   15-methyl-3-hydroxy-hexa-decanoyl-ACP => 15-methyl-trans-hexa-dec-2-enoyl-ACP + H2O  (cytosol)

30. 15mtpalm2eACP[c][e]:nad[c]P+ oxidoreductase (A-specific), EC 1.3.1.10
   15-methyl-trans-hexa-dec-2-enoyl-ACP + H+ + NADPH => 15-methyl-hexa-decanoyl-ACP + NADP+  (cytosol)

31. 4-methyl-3-oxo-hexanoyl-ACPmalonyl-[acyl-carrier-protein] C-acyltransferase (decarboxylating), EC 2.3.1.41
   2-methylbutanoyl-ACP,2-methylbutyryl-ACP + H+ + Malonyl-[acyl-carrier protein] => 4-methyl-3-oxo-hexanoyl-ACP + acyl carrier protein + CO2  (cytosol)
   Genes: SMWW4_RS09465 and (SMWW4_RS08790 or SMWW4_RS09485)

32. 4-methyl-3-oxo-hexanoyl-ACPNADP+ oxidoreductase, EC 1.1.1.100
   4-methyl-3-oxo-hexanoyl-ACP + H+ + NADPH <=> 4-methyl-3-hydroxy-hexanoyl-ACP + NADP+  (cytosol)
   Genes: SMWW4_RS15315 or SMWW4_RS23460 or SMWW4_RS16440 or SMWW4_RS10060 or SMWW4_RS10570 or SMWW4_RS10500 or SMWW4_RS13335 or SMWW4_RS18150 or SMWW4_RS20530 or SMWW4_RS09475 or SMWW4_RS16445

33. 4-methyl-3-hydroxy-hexanoyl-ACP hydro-lyase, EC 4.2.1.59
   4-methyl-3-hydroxy-hexanoyl-ACP => 4-methyl-trans-hex-2-enoyl-ACP + H2O  (cytosol)

34. 4mthex2eACP[c][e]:nad[c]P+ oxidoreductase (A-specific), EC 1.3.1.10
   4-methyl-trans-hex-2-enoyl-ACP + H+ + NADPH => 4-methyl-hexanoyl-ACP + NADP+  (cytosol)

35. 4-methyl-hexanoyl-ACPmalonyl-[acyl-carrier-protein] C-acyltransferase (decarboxylating), EC 2.3.1.41
   4-methyl-hexanoyl-ACP + H+ + Malonyl-[acyl-carrier protein] => 6-methyl-3-oxo-octanoyl-ACP + acyl carrier protein + CO2  (cytosol)
   Genes: (SMWW4_RS08790 or SMWW4_RS09485) and SMWW4_RS09465

36. 6-methyl-3-oxo-octanoyl-ACPNADP+ oxidoreductase, EC 1.1.1.100
   6-methyl-3-oxo-octanoyl-ACP + H+ + NADPH <=> 6-methyl-3-hydroxy-octanoyl-ACP + NADP+  (cytosol)
   Genes: SMWW4_RS10570 or SMWW4_RS16440 or SMWW4_RS10060 or SMWW4_RS23460 or SMWW4_RS15315 or SMWW4_RS16445 or SMWW4_RS09475 or SMWW4_RS20530 or SMWW4_RS18150 or SMWW4_RS13335 or SMWW4_RS10500

37. 6-methyl-3-hydroxy-octanoyl-ACP hydro-lyase, EC 4.2.1.59
   6-methyl-3-hydroxy-octanoyl-ACP => 6-methyl-trans-oct-2-enoyl-ACP + H2O  (cytosol)

38. 6mtoct2eACP[c][e]:nad[c]P+ oxidoreductase (A-specific), EC 1.3.1.10
   6-methyl-trans-oct-2-enoyl-ACP + H+ + NADPH => 6-methyl-octanoyl-ACP + NADP+  (cytosol)

39. 6-methyl-octanoyl-ACPmalonyl-[acyl-carrier-protein] C-acyltransferase (decarboxylating), EC 2.3.1.41
   6-methyl-octanoyl-ACP + H+ + Malonyl-[acyl-carrier protein] => 8-methyl-3-oxo-decanoyl-ACP + acyl carrier protein + CO2  (cytosol)
   Genes: (SMWW4_RS09485 or SMWW4_RS08790) and SMWW4_RS09465

40. 8-methyl-3-oxo-decanoyl-ACPNADP+ oxidoreductase, EC 1.1.1.100
   8-methyl-3-oxo-decanoyl-ACP + H+ + NADPH <=> 8-methyl-3-hydroxy-decanoyl-ACP + NADP+  (cytosol)
   Genes: SMWW4_RS10060 or SMWW4_RS16440 or SMWW4_RS23460 or SMWW4_RS15315 or SMWW4_RS10570 or SMWW4_RS20530 or SMWW4_RS09475 or SMWW4_RS18150 or SMWW4_RS13335 or SMWW4_RS10500 or SMWW4_RS16445

41. 8-methyl-3-hydroxy-decanoyl-ACP hydro-lyase, EC 4.2.1.59
   8-methyl-3-hydroxy-decanoyl-ACP => 8-methyl-trans-dec-2-enoyl-ACP + H2O  (cytosol)

42. 8mtdec2eACP[c][e]:nad[c]P+ oxidoreductase (A-specific), EC 1.3.1.10
   8-methyl-trans-dec-2-enoyl-ACP + H+ + NADPH => 8-methyl-decanoyl-ACP + NADP+  (cytosol)

43. 8-methyl-decanoyl-ACPmalonyl-[acyl-carrier-protein] C-acyltransferase (decarboxylating), EC 2.3.1.41
   8-methyl-decanoyl-ACP + H+ + Malonyl-[acyl-carrier protein] => 10-methyl-3-oxo-dodecanoyl-ACP + acyl carrier protein + CO2  (cytosol)
   Genes: (SMWW4_RS09485 or SMWW4_RS08790) and SMWW4_RS09465

44. 10-methyl-3-oxo-dodecanoyl-ACPNADP+ oxidoreductase, EC 1.1.1.100
   10-methyl-3-oxo-dodecanoyl-ACP + H+ + NADPH <=> 10-methyl-3-hydroxy-dodecanoyl-ACP + NADP+  (cytosol)
   Genes: SMWW4_RS10570 or SMWW4_RS15315 or SMWW4_RS23460 or SMWW4_RS16440 or SMWW4_RS10060 or SMWW4_RS16445 or SMWW4_RS10500 or SMWW4_RS13335 or SMWW4_RS09475 or SMWW4_RS20530 or SMWW4_RS18150

45. 10-methyl-3-hydroxy-dodecanoyl-ACP hydro-lyase, EC 4.2.1.59
   10-methyl-3-hydroxy-dodecanoyl-ACP => 10-methyl-trans-dodec-2-enoyl-ACP + H2O  (cytosol)

46. 10mtddec2eACP[c][e]:nad[c]P+ oxidoreductase (A-specific), EC 1.3.1.10
   10-methyl-trans-dodec-2-enoyl-ACP + H+ + NADPH => 10-methyl-dodecanoyl-ACP + NADP+  (cytosol)

47. 10-methyl-dodecanoyl-ACPmalonyl-[acyl-carrier-protein] C-acyltransferase (decarboxylating), EC 2.3.1.41
   10-methyl-dodecanoyl-ACP + H+ + Malonyl-[acyl-carrier protein] => 12-methyl-3-oxo-tetra-decanoyl-ACP + acyl carrier protein + CO2  (cytosol)
   Genes: SMWW4_RS09465 and (SMWW4_RS08790 or SMWW4_RS09485)

48. 12-methyl-3-oxo-tetra-decanoyl-ACPNADP+ oxidoreductase, EC 1.1.1.100
   12-methyl-3-oxo-tetra-decanoyl-ACP + H+ + NADPH <=> 12-methyl-3-hydroxy-tetra-decanoyl-ACP + NADP+  (cytosol)
   Genes: SMWW4_RS10570 or SMWW4_RS10060 or SMWW4_RS16440 or SMWW4_RS23460 or SMWW4_RS15315 or SMWW4_RS16445 or SMWW4_RS20530 or SMWW4_RS18150 or SMWW4_RS09475 or SMWW4_RS13335 or SMWW4_RS10500

49. 12-methyl-3-hydroxy-tetra-decanoyl-ACP hydro-lyase, EC 4.2.1.59
   12-methyl-3-hydroxy-tetra-decanoyl-ACP => 12-methyl-trans-tetra-dec-2-enoyl-ACP + H2O  (cytosol)

50. 12mtmrs2eACP[c][e]:nad[c]P+ oxidoreductase (A-specific), EC 1.3.1.10
   12-methyl-trans-tetra-dec-2-enoyl-ACP + H+ + NADPH => 12-methyl-tetra-decanoyl-ACP + NADP+  (cytosol)

51. 12-methyl-tetra-decanoyl-ACPmalonyl-[acyl-carrier-protein] C-acyltransferase (decarboxylating), EC 2.3.1.41
   12-methyl-tetra-decanoyl-ACP + H+ + Malonyl-[acyl-carrier protein] => 14-methyl-3-oxo-hexa-decanoyl-ACP + acyl carrier protein + CO2  (cytosol)
   Genes: (SMWW4_RS08790 or SMWW4_RS09485) and SMWW4_RS09465

52. 14-methyl-3-oxo-hexa-decanoyl-ACPNADP+ oxidoreductase, EC 1.1.1.100
   14-methyl-3-oxo-hexa-decanoyl-ACP + H+ + NADPH <=> 14-methyl-3-hydroxy-hexa-decanoyl-ACP + NADP+  (cytosol)
   Genes: SMWW4_RS10570 or SMWW4_RS10060 or SMWW4_RS16440 or SMWW4_RS23460 or SMWW4_RS15315 or SMWW4_RS16445 or SMWW4_RS18150 or SMWW4_RS20530 or SMWW4_RS09475 or SMWW4_RS13335 or SMWW4_RS10500

53. 14-methyl-3-hydroxy-hexa-decanoyl-ACP hydro-lyase, EC 4.2.1.59
   14-methyl-3-hydroxy-hexa-decanoyl-ACP => 14-methyl-trans-hexa-dec-2-enoyl-ACP + H2O  (cytosol)

54. 14mtpalm2eACP[c][e]:nad[c]P+ oxidoreductase (A-specific), EC 1.3.1.10
   14-methyl-trans-hexa-dec-2-enoyl-ACP + H+ + NADPH => 14-methyl-hexa-decanoyl-ACP + NADP+  (cytosol)

55. 4-methyl-pentanoyl-ACPmalonyl-[acyl-carrier-protein] C-acyltransferase (decarboxylating), EC 2.3.1.41
   4-methyl-pentanoyl-ACP + H+ + Malonyl-[acyl-carrier protein] => 6-methyl-3-oxo-heptanoyl-ACP + acyl carrier protein + CO2  (cytosol)
   Genes: SMWW4_RS09465 and (SMWW4_RS09485 or SMWW4_RS08790)

56. 6-methyl-3-oxo-heptanoyl-ACPNADP+ oxidoreductase, EC 1.1.1.100
   6-methyl-3-oxo-heptanoyl-ACP + H+ + NADPH <=> 6-methyl-3-hydroxy-heptanoyl-ACP + NADP+  (cytosol)
   Genes: SMWW4_RS15315 or SMWW4_RS23460 or SMWW4_RS16440 or SMWW4_RS10060 or SMWW4_RS10570 or SMWW4_RS10500 or SMWW4_RS13335 or SMWW4_RS09475 or SMWW4_RS20530 or SMWW4_RS18150 or SMWW4_RS16445

57. 6-methyl-heptanoyl-ACPmalonyl-[acyl-carrier-protein] C-acyltransferase (decarboxylating), EC 2.3.1.41
   6-methyl-heptanoyl-ACP + H+ + Malonyl-[acyl-carrier protein] => 8-methyl-3-oxo-nonanoyl-ACP + acyl carrier protein + CO2  (cytosol)
   Genes: SMWW4_RS09465 and (SMWW4_RS08790 or SMWW4_RS09485)

58. 8-methyl-3-oxo-nonanoyl-ACPNADP+ oxidoreductase, EC 1.1.1.100
   8-methyl-3-oxo-nonanoyl-ACP + H+ + NADPH <=> 8-methyl-3-hydroxy-nonanoyl-ACP + NADP+  (cytosol)
   Genes: SMWW4_RS09475 or SMWW4_RS20530 or SMWW4_RS18150 or SMWW4_RS10500 or SMWW4_RS13335 or SMWW4_RS16445 or SMWW4_RS16440 or SMWW4_RS10060 or SMWW4_RS15315 or SMWW4_RS23460 or SMWW4_RS10570

59. 8-methyl-nonanoyl-ACPmalonyl-[acyl-carrier-protein] C-acyltransferase (decarboxylating), EC 2.3.1.41
   8-methyl-nonanoyl-ACP + H+ + Malonyl-[acyl-carrier protein] => 10-methyl-3-oxo-undecanoyl-ACP + acyl carrier protein + CO2  (cytosol)
   Genes: SMWW4_RS09465 and (SMWW4_RS08790 or SMWW4_RS09485)

60. 10-methyl-3-oxo-undecanoyl-ACPNADP+ oxidoreductase, EC 1.1.1.100
   10-methyl-3-oxo-undecanoyl-ACP + H+ + NADPH <=> 10-methyl-3-hydroxy-undecanoyl-ACP + NADP+  (cytosol)
   Genes: SMWW4_RS16440 or SMWW4_RS10060 or SMWW4_RS15315 or SMWW4_RS23460 or SMWW4_RS10570 or SMWW4_RS18150 or SMWW4_RS20530 or SMWW4_RS09475 or SMWW4_RS10500 or SMWW4_RS13335 or SMWW4_RS16445

61. 3-hydroxyacyl-CoA dehydratase (3-hydroxyisobutyryl-CoA), EC 4.2.1.17
   2-Methylprop-2-enoyl-CoA + H2O => (S)-3-Hydroxyisobutyryl-CoA  (cytosol)
   Genes: SMWW4_RS01325 or SMWW4_RS17560 or SMWW4_RS09020

62. 2-Methylprop-2-enoyl-CoA (2-Methylbut-2-enoyl-CoA), EC 4.2.1.17
   2-methylcrotonoyl-CoA(4-) + H2O <=> (2S,3S)-3-hydroxy-2-methylbutanoyl-CoA(4-)  (cytosol)
   Genes: SMWW4_RS09020 or SMWW4_RS17560 or SMWW4_RS01325

63. 3-hydroxyacyl-CoA dehydrogenase (2-Methylacetoacetyl-CoA), EC 1.1.1.35
   (2S,3S)-3-hydroxy-2-methylbutanoyl-CoA(4-) + NAD+ <=> 2-methylacetoacetyl-CoA(4-) + H+ + NADH  (cytosol)
   Genes: unknown gene and (SMWW4_RS09040 or SMWW4_RS17560 or SMWW4_RS02765 or SMWW4_RS01325)

64. Fatty-Acid- Coenzyme A Ligase (Tetradecanoate), EC 6.2.1.3
   ATP + CoA + tetradecanoate (n-C14:0) => AMP + Diphosphate + Tetradecanoyl-CoA (n-C14:0CoA)  (cytosol)
   Genes: SMWW4_RS12485 or SMWW4_RS16510 or SMWW4_RS03740 or SMWW4_RS16505 or SMWW4_RS14005

65. C160 Fatty Acid Activation, EC 6.2.1.3
   ATP + CoA + Hexadecanoate (n-C16:0) => AMP + Palmitoyl-CoA (n-C16:0CoA) + Diphosphate  (cytosol)
   Genes: SMWW4_RS16510 or SMWW4_RS12485 or SMWW4_RS14005 or SMWW4_RS16505 or SMWW4_RS03740

66. Fatty-Acid- Coenzyme A Ligase (Hexadecenoate)
   ATP + CoA + Hexadecenoate (n-C16:1) <=> AMP + Hexadecenoyl-CoA (n-C16:1CoA) + Diphosphate  (cytosol)
   Genes: SMWW4_RS12485 or SMWW4_RS16510 or SMWW4_RS03740 or SMWW4_RS16505 or SMWW4_RS14005

67. C180 Fatty Acid Activation, EC 6.2.1.3
   ATP + CoA + octadecanoate (n-C18:0) => AMP + Diphosphate + Stearoyl-CoA (n-C18:0CoA)  (cytosol)
   Genes: SMWW4_RS16510 or SMWW4_RS12485 or SMWW4_RS16505 or SMWW4_RS03740 or SMWW4_RS14005

68. C181 Fatty Acid Activation, EC 6.2.1.3
   ATP + CoA + octadecenoate (n-C18:1) => AMP + Octadecenoyl-CoA (n-C18:1CoA) + Diphosphate  (cytosol)
   Genes: SMWW4_RS12485 or SMWW4_RS16510 or SMWW4_RS14005 or SMWW4_RS16505 or SMWW4_RS03740

69. fatty-acid--CoA ligase (ANTEISO15), EC 6.2.1.3
   ATP + CoA + Fatty acid (Anteiso-C15:0) <=> fa4coa,Anteiso-C15:0 CoA Anteisopentadecanoyl-CoA + AMP + Diphosphate  (cytosol)
   Genes: SMWW4_RS12485 or SMWW4_RS16510 or SMWW4_RS16505 or SMWW4_RS14005 or SMWW4_RS03740

70. fatty-acid--CoA ligase (ANTEISO17), EC 6.2.1.3
   ATP + CoA + Fatty acid (Anteiso-C17:0) <=> fa12coa,Anteiso-C17:0 CoA Anteisoheptadecanoyl-CoA + AMP + Diphosphate  (cytosol)
   Genes: SMWW4_RS14005 or SMWW4_RS16505 or SMWW4_RS03740 or SMWW4_RS12485 or SMWW4_RS16510

71. fatty-acid--CoA ligase (ISO14), EC 6.2.1.3
   ATP + CoA + Fatty acid (Iso-C14:0) <=> AMP + fa1coa,Iso-C14:0 CoA Isotetradecanoyl-CoA + Diphosphate  (cytosol)
   Genes: SMWW4_RS16510 or SMWW4_RS12485 or SMWW4_RS16505 or SMWW4_RS03740 or SMWW4_RS14005

72. fatty-acid--CoA ligase (ISO15), EC 6.2.1.3
   ATP + CoA + Fatty acid (Iso-C15:0) <=> AMP + fa3coa,Iso-C15:0 CoA Isopentadecanoyl-CoA + Diphosphate  (cytosol)
   Genes: SMWW4_RS12485 or SMWW4_RS16510 or SMWW4_RS14005 or SMWW4_RS16505 or SMWW4_RS03740

73. fatty-acid--CoA ligase (ISO16), EC 6.2.1.3
   ATP + CoA + Fatty acid (iso-C16:0) <=> AMP + fa6coa,Iso-C16:0 CoA Isohexadecanoyl-CoA + Diphosphate  (cytosol)
   Genes: SMWW4_RS12485 or SMWW4_RS16510 or SMWW4_RS03740 or SMWW4_RS16505 or SMWW4_RS14005

74. fatty-acid--CoA ligase (ISO17), EC 6.2.1.3
   ATP + CoA + Fatty acid (Iso-C17:0) <=> AMP + fa11coa, Iso-C17:0 CoA Isoheptadecanoyl-CoA + Diphosphate  (cytosol)
   Genes: SMWW4_RS16505 or SMWW4_RS14005 or SMWW4_RS03740 or SMWW4_RS12485 or SMWW4_RS16510

75. 3-hydroxyacyl-CoA dehydrogenase (acetoacetyl-CoA), EC 1.1.1.35
   Acetoacetyl-CoA + H+ + NADH <=> (S)-3-hydroxybutanoyl-CoA(4-) + NAD+  (cytosol)
   Genes: (SMWW4_RS01325 or SMWW4_RS17560 or SMWW4_RS02765 or SMWW4_RS09040) and unknown gene

76. 3-hydroxyacyl-CoA dehydratase (3-hydroxybutanoyl-CoA), EC 4.2.1.17
   (S)-3-hydroxybutanoyl-CoA(4-) <=> crotonoyl-CoA(4-) + H2O  (cytosol)
   Genes: SMWW4_RS09020 or SMWW4_RS01325 or SMWW4_RS17560

77. 3-hydroxyacyl-CoA dehydrogenase (3-oxohexanoyl-CoA), EC 1.1.1.35
   3-Oxohexanoyl-CoA + H+ + NADH <=> (S)-3-Hydroxyhexanoyl-CoA + NAD+  (cytosol)
   Genes: (SMWW4_RS01325 or SMWW4_RS02765 or SMWW4_RS17560 or SMWW4_RS09040) and unknown gene

78. 3-hydroxyacyl-CoA dehydrogenase (3-oxooctanoyl-CoA), EC 1.1.1.35
   3-Oxooctanoyl-CoA + H+ + NADH <=> (S)-3-Hydroxyoctanoyl-CoA + NAD+  (cytosol)
   Genes: (SMWW4_RS02765 or SMWW4_RS17560 or SMWW4_RS09040 or SMWW4_RS01325) and unknown gene

79. 3-hydroxyacyl-CoA dehydratase (3-hydroxyoctanoyl-CoA), EC 4.2.1.17
   (S)-3-Hydroxyoctanoyl-CoA <=> H2O + trans-Oct-2-enoyl-CoA  (cytosol)
   Genes: SMWW4_RS09020 or SMWW4_RS01325 or SMWW4_RS17560

80. 3-hydroxyacyl-CoA dehydrogenase (3-oxodecanoyl-CoA), EC 1.1.1.35
   3-Oxodecanoyl-CoA + H+ + NADH <=> (S)-3-Hydroxydecanoyl-CoA + NAD+  (cytosol)
   Genes: (SMWW4_RS17560 or SMWW4_RS09040 or SMWW4_RS02765 or SMWW4_RS01325) and unknown gene

81. 3-hydroxyacyl-CoA dehydratase (3-hydroxydecanoyl-CoA), EC 4.2.1.17
   (S)-3-Hydroxydecanoyl-CoA <=> trans-Dec-2-enoyl-CoA + H2O  (cytosol)
   Genes: SMWW4_RS09020 or SMWW4_RS17560 or SMWW4_RS01325

82. 3-hydroxyacyl-CoA dehydrogenase (3-oxododecanoyl-CoA), EC 1.1.1.35
   3-Oxododecanoyl-CoA + H+ + NADH <=> (S)-3-Hydroxydodecanoyl-CoA + NAD+  (cytosol)
   Genes: unknown gene and (SMWW4_RS17560 or SMWW4_RS09040 or SMWW4_RS02765 or SMWW4_RS01325)

83. 3-hydroxyacyl-CoA dehydratase (3-hydroxydodecanoyl-CoA), EC 4.2.1.17
   (S)-3-Hydroxydodecanoyl-CoA <=> trans-Dodec-2-enoyl-CoA + H2O  (cytosol)
   Genes: SMWW4_RS09020 or SMWW4_RS01325 or SMWW4_RS17560

84. 3-hydroxyacyl-CoA dehydrogenase (3-oxotetradecanoyl-CoA), EC 1.1.1.35
   3-Oxotetradecanoyl-CoA + H+ + NADH <=> (S)-3-Hydroxytetradecanoyl-CoA + NAD+  (cytosol)
   Genes: (SMWW4_RS01325 or SMWW4_RS09040 or SMWW4_RS17560 or SMWW4_RS02765) and unknown gene

85. 3-hydroxyacyl-CoA dehydratase (3-hydroxytetradecanoyl-CoA), EC 4.2.1.17
   (S)-3-Hydroxytetradecanoyl-CoA <=> H2O + trans-Tetradec-2-enoyl-CoA  (cytosol)
   Genes: SMWW4_RS01325 or SMWW4_RS17560 or SMWW4_RS09020

86. 3-hydroxyacyl-CoA dehydrogenase (3-oxohexadecanoyl-CoA), EC 1.1.1.35
   3-oxopalmitoyl-CoA(4-) + H+ + NADH <=> (S)-3-Hydroxyhexadecanoyl-CoA + NAD+  (cytosol)
   Genes: (SMWW4_RS01325 or SMWW4_RS17560 or SMWW4_RS09040 or SMWW4_RS02765) and unknown gene

87. 3-hydroxyacyl-CoA dehydratase (3-hydroxyhexadecanoyl-CoA), EC 4.2.1.17
   (S)-3-Hydroxyhexadecanoyl-CoA <=> H2O + trans-Hexadec-2-enoyl-CoA  (cytosol)
   Genes: SMWW4_RS09020 or SMWW4_RS01325 or SMWW4_RS17560

88. 3-hydroxyadipyl-CoA dehydrogenase (NADH), EC 1.1.1.35
   (3S)-3-Hydroxyadipyl-CoA + NAD+ => H+ + NADH + 3-Oxoadipyl-CoA  (cytosol)
   Genes: (SMWW4_RS01325 or SMWW4_RS09040 or SMWW4_RS17560 or SMWW4_RS02765) and unknown gene

89. beta-ketoacyl-ACP synthase, EC 2.3.1.41
   Acetyl-ACP + H+ + Malonyl-[acyl-carrier protein] => acyl carrier protein + Acetoacetyl-ACP + CO2  (cytosol)
   Genes: ((SMWW4_RS09485 or SMWW4_RS08790) and SMWW4_RS09465) or SMWW4_RS17510

90. 3-oxoacyl-[acyl-carrier-protein] reductase (n-C4:0), EC 1.1.1.100
   Acetoacetyl-ACP + H+ + NADPH <=> (3R)-3-Hydroxyacyl-[acyl-carrier protein] + NADP+  (cytosol)
   Genes: SMWW4_RS10500 or SMWW4_RS13335 or SMWW4_RS09475 or SMWW4_RS20530 or SMWW4_RS18150 or SMWW4_RS16445 or SMWW4_RS15315 or SMWW4_RS23460 or SMWW4_RS16440 or SMWW4_RS10060 or SMWW4_RS10570

91. 3-hydroxyacyl-[acyl-carrier-protein] dehydratase (n-C4:0), EC 4.2.1.59
   (3R)-3-Hydroxyacyl-[acyl-carrier protein] => But-2-enoyl-[acyl-carrier protein] + H2O  (cytosol)

92. enoyl-[acyl-carrier-protein] reductase (NADH) (n-C4:0), EC 1.3.1.9
   But-2-enoyl-[acyl-carrier protein] + H+ + NADH => Butyryl-ACP (n-C4:0ACP) + NAD+  (cytosol)

93. 3-oxoacyl-[acyl-carrier-protein] synthase (n-C6:0), EC 2.3.1.41
   Butyryl-ACP (n-C4:0ACP) + H+ + Malonyl-[acyl-carrier protein] => 3-Oxohexanoyl-[acyl-carrier protein] + acyl carrier protein + CO2  (cytosol)
   Genes: ((SMWW4_RS08790 or SMWW4_RS09485) and SMWW4_RS09465) or SMWW4_RS17510

94. 3-oxoacyl-[acyl-carrier-protein] reductase (n-C6:0), EC 1.1.1.100
   3-Oxohexanoyl-[acyl-carrier protein] + H+ + NADPH <=> (R)-3-Hydroxyhexanoyl-[acyl-carrier protein] + NADP+  (cytosol)
   Genes: SMWW4_RS10570 or SMWW4_RS23460 or SMWW4_RS15315 or SMWW4_RS16440 or SMWW4_RS10060 or SMWW4_RS16445 or SMWW4_RS13335 or SMWW4_RS10500 or SMWW4_RS09475 or SMWW4_RS20530 or SMWW4_RS18150

95. 3-hydroxyacyl-[acyl-carrier-protein] dehydratase (n-C6:0), EC 4.2.1.59
   (R)-3-Hydroxyhexanoyl-[acyl-carrier protein] => H2O + trans-Hex-2-enoyl-[acyl-carrier protein]  (cytosol)

96. enoyl-[acyl-carrier-protein] reductase (NADH) (n-C6:0), EC 1.3.1.9
   H+ + NADH + trans-Hex-2-enoyl-[acyl-carrier protein] => Hexanoyl-ACP (n-C6:0ACP) + NAD+  (cytosol)

97. 3-oxoacyl-[acyl-carrier-protein] synthase (n-C8:0), EC 2.3.1.41
   H+ + Hexanoyl-ACP (n-C6:0ACP) + Malonyl-[acyl-carrier protein] => 3-Oxooctanoyl-[acyl-carrier protein] + acyl carrier protein + CO2  (cytosol)
   Genes: (SMWW4_RS09465 and (SMWW4_RS09485 or SMWW4_RS08790)) or SMWW4_RS17510

98. 3-oxoacyl-[acyl-carrier-protein] reductase (n-C8:0), EC 1.1.1.100
   3-Oxooctanoyl-[acyl-carrier protein] + H+ + NADPH <=> (R)-3-Hydroxyoctanoyl-[acyl-carrier protein] + NADP+  (cytosol)
   Genes: SMWW4_RS13335 or SMWW4_RS10500 or SMWW4_RS20530 or SMWW4_RS18150 or SMWW4_RS09475 or SMWW4_RS16445 or SMWW4_RS23460 or SMWW4_RS15315 or SMWW4_RS10060 or SMWW4_RS16440 or SMWW4_RS10570

99. 3-hydroxyacyl-[acyl-carrier-protein] dehydratase (n-C8:0), EC 4.2.1.59
   (R)-3-Hydroxyoctanoyl-[acyl-carrier protein] => H2O + trans-Oct-2-enoyl-[acyl-carrier protein]  (cytosol)

100. enoyl-[acyl-carrier-protein] reductase (NADH) (n-C8:0), EC 1.3.1.9
   H+ + NADH + trans-Oct-2-enoyl-[acyl-carrier protein] => NAD+ + Octanoyl-ACP (n-C8:0ACP)  (cytosol)

101. 3-oxoacyl-[acyl-carrier-protein] synthase (n-C10:0), EC 2.3.1.41
   H+ + Malonyl-[acyl-carrier protein] + Octanoyl-ACP (n-C8:0ACP) => 3-Oxodecanoyl-[acyl-carrier protein] + acyl carrier protein + CO2  (cytosol)
   Genes: (SMWW4_RS09465 and (SMWW4_RS08790 or SMWW4_RS09485)) or SMWW4_RS17510

102. 3-oxoacyl-[acyl-carrier-protein] reductase (n-C10:0), EC 1.1.1.100
   3-Oxodecanoyl-[acyl-carrier protein] + H+ + NADPH <=> (R)-3-Hydroxydecanoyl-[acyl-carrier protein] + NADP+  (cytosol)
   Genes: SMWW4_RS15315 or SMWW4_RS23460 or SMWW4_RS10060 or SMWW4_RS16440 or SMWW4_RS10570 or SMWW4_RS10500 or SMWW4_RS13335 or SMWW4_RS20530 or SMWW4_RS18150 or SMWW4_RS09475 or SMWW4_RS16445

103. 3-hydroxyacyl-[acyl-carrier-protein] dehydratase (n-C10:0), EC 4.2.1.59
   (R)-3-Hydroxydecanoyl-[acyl-carrier protein] => H2O + trans-Dec-2-enoyl-[acyl-carrier protein]  (cytosol)

104. enoyl-[acyl-carrier-protein] reductase (NADH) (n-C10:0), EC 1.3.1.9
   H+ + NADH + trans-Dec-2-enoyl-[acyl-carrier protein] => Decanoyl-ACP (n-C10:0ACP) + NAD+  (cytosol)

105. 3-oxoacyl-[acyl-carrier-protein] synthase (n-C12:0), EC 2.3.1.41
   Decanoyl-ACP (n-C10:0ACP) + H+ + Malonyl-[acyl-carrier protein] => 3-Oxododecanoyl-[acyl-carrier protein] + acyl carrier protein + CO2  (cytosol)
   Genes: ((SMWW4_RS08790 or SMWW4_RS09485) and SMWW4_RS09465) or SMWW4_RS17510

106. 3-oxoacyl-[acyl-carrier-protein] reductase (n-C12:0), EC 1.1.1.100
   3-Oxododecanoyl-[acyl-carrier protein] + H+ + NADPH <=> (R)-3-Hydroxydodecanoyl-[acyl-carrier protein] + NADP+  (cytosol)
   Genes: SMWW4_RS10060 or SMWW4_RS16440 or SMWW4_RS23460 or SMWW4_RS15315 or SMWW4_RS10570 or SMWW4_RS20530 or SMWW4_RS18150 or SMWW4_RS09475 or SMWW4_RS13335 or SMWW4_RS10500 or SMWW4_RS16445

107. 3-hydroxyacyl-[acyl-carrier-protein] dehydratase (n-C12:0), EC 4.2.1.59
   (R)-3-Hydroxydodecanoyl-[acyl-carrier protein] => H2O + trans-Dodec-2-enoyl-[acyl-carrier protein]  (cytosol)

108. enoyl-[acyl-carrier-protein] reductase (NADH) (n-C12:0), EC 1.3.1.9
   H+ + NADH + trans-Dodec-2-enoyl-[acyl-carrier protein] => Dodecanoyl-ACP (n-C12:0ACP) + NAD+  (cytosol)

109. 3-oxoacyl-[acyl-carrier-protein] synthase (n-C14:0), EC 2.3.1.41
   Dodecanoyl-ACP (n-C12:0ACP) + H+ + Malonyl-[acyl-carrier protein] => 3-Oxotetradecanoyl-[acyl-carrier protein] + acyl carrier protein + CO2  (cytosol)
   Genes: ((SMWW4_RS09485 or SMWW4_RS08790) and SMWW4_RS09465) or SMWW4_RS17510

110. 3-oxoacyl-[acyl-carrier-protein] reductase (n-C14:0), EC 1.1.1.100
   3-Oxotetradecanoyl-[acyl-carrier protein] + H+ + NADPH <=> (R)-3-Hydroxytetradecanoyl-[acyl-carrier protein] + NADP+  (cytosol)
   Genes: SMWW4_RS10570 or SMWW4_RS16440 or SMWW4_RS10060 or SMWW4_RS15315 or SMWW4_RS23460 or SMWW4_RS16445 or SMWW4_RS20530 or SMWW4_RS18150 or SMWW4_RS09475 or SMWW4_RS10500 or SMWW4_RS13335

111. 3-hydroxyacyl-[acyl-carrier-protein] dehydratase (n-C14:0), EC 4.2.1.59
   (R)-3-Hydroxytetradecanoyl-[acyl-carrier protein] => H2O + trans-Tetradec-2-enoyl-[acyl-carrier protein]  (cytosol)

112. enoyl-[acyl-carrier-protein] reductase (NADH) (n-C14:0), EC 1.3.1.9
   H+ + NADH + trans-Tetradec-2-enoyl-[acyl-carrier protein] => Myristoyl-ACP (n-C14:0ACP) + NAD+  (cytosol)

113. 3-oxoacyl-[acyl-carrier-protein] synthase (n-C16:0), EC 2.3.1.41
   H+ + Malonyl-[acyl-carrier protein] + Myristoyl-ACP (n-C14:0ACP) => 3-Oxohexadecanoyl-[acyl-carrier protein] + acyl carrier protein + CO2  (cytosol)
   Genes: ((SMWW4_RS08790 or SMWW4_RS09485) and SMWW4_RS09465) or SMWW4_RS17510

114. 3-oxoacyl-[acyl-carrier-protein] reductase (n-C16:0), EC 1.1.1.100
   3-Oxohexadecanoyl-[acyl-carrier protein] + H+ + NADPH <=> R-3-hydroxypalmitoyl-[acyl-carrier protein] + NADP+  (cytosol)
   Genes: SMWW4_RS10570 or SMWW4_RS23460 or SMWW4_RS15315 or SMWW4_RS16440 or SMWW4_RS10060 or SMWW4_RS16445 or SMWW4_RS13335 or SMWW4_RS10500 or SMWW4_RS20530 or SMWW4_RS18150 or SMWW4_RS09475

115. 3-hydroxyacyl-[acyl-carrier-protein] dehydratase (n-C16:0), EC 4.2.1.59
   R-3-hydroxypalmitoyl-[acyl-carrier protein] => H2O + trans-Hexadec-2-enoyl-[acyl-carrier protein]  (cytosol)

116. enoyl-[acyl-carrier-protein] reductase (NADH) (n-C16:0), EC 1.3.1.9
   H+ + NADH + trans-Hexadec-2-enoyl-[acyl-carrier protein] => NAD+ + Palmitoyl-ACP (n-C16:0ACP)  (cytosol)

117. 3-oxoacyl-[acyl-carrier-protein] synthase (n-C18:0), EC 2.3.1.41
   H+ + Malonyl-[acyl-carrier protein] + Palmitoyl-ACP (n-C16:0ACP) => 3-Oxooctadecanoyl-[acyl-carrier protein] + acyl carrier protein + CO2  (cytosol)
   Genes: SMWW4_RS09465 and (SMWW4_RS08790 or SMWW4_RS09485)

118. 3-oxoacyl-[acyl-carrier-protein] reductase (n-C18:0), EC 1.1.1.100
   3-Oxooctadecanoyl-[acyl-carrier protein] + H+ + NADPH <=> (R)-3-Hydroxyoctadecanoyl-[acyl-carrier protein] + NADP+  (cytosol)
   Genes: SMWW4_RS16445 or SMWW4_RS13335 or SMWW4_RS10500 or SMWW4_RS20530 or SMWW4_RS18150 or SMWW4_RS09475 or SMWW4_RS10570 or SMWW4_RS23460 or SMWW4_RS15315 or SMWW4_RS16440 or SMWW4_RS10060

119. 3-hydroxyacyl-[acyl-carrier-protein] dehydratase (n-C18:0), EC 4.2.1.59
   (R)-3-Hydroxyoctadecanoyl-[acyl-carrier protein] => H2O + trans-octadec-2-enoyl-[acyl-carrier protein]  (cytosol)

120. enoyl-[acyl-carrier-protein] reductase (NADH) (n-C18:0), EC 1.3.1.9
   H+ + NADH + trans-octadec-2-enoyl-[acyl-carrier protein] => NAD+ + Octadecanoyl-ACP (n-C18:0ACP)  (cytosol)